Lactobacillus jensenii strain TL2937 (Tjmoutinho/Lactobacillus): Benzoate degradation
Organism: Lactobacillus jensenii
3 reactions and 3 genes.
The model file names no subsystems; reactions are grouped by the subsystem or pathway that their identifiers have in BiGG, VMH, KEGG or MetaCyc, so a group may be only a fragment of its pathway.

1. (S)-3-Hydroxybutanoyl-CoA:NADP+ oxidoreductase, EC 1.1.1.157
   NADP + (S)-3-Hydroxybutyryl-CoA <=> NADPH + H+ + Acetoacetyl-CoA  (cytosol)
   Genes: 109790_._30_._peg_._438 or 109790_._30_._peg_._438

2. 4-Carboxymuconolactone carboxy-lyase, EC 4.1.1.44
   H+ + 4-Carboxymuconolactone => CO2 + 3-oxoadipate-enol-lactone  (cytosol)
   Genes: 109790_._30_._peg_._198 or 109790_._30_._peg_._199

3. 4-hydroxybenzoate,NADPH:oxygen oxidoreductase (1-hydroxylating, decarboxylating), EC 1.14.13.64
   H2O + NADP + CO2 + Quinol => NADPH + O2 + 2 H+ + 4-Hydroxybenzoate  (cytosol)

Genes: 109790_._30_._peg_._438, 109790_._30_._peg_._198, 109790_._30_._peg_._199